Transport in Bacillus subtilis subsp. subtilis str. 168 (part 2 of 2)
Subsystem of iBsu1147_modify-checkpoint (tibbdc/ecBSU1), a genome-scale metabolic model of Bacillus subtilis subsp. subtilis str. 168. It holds 205 reactions and 160 genes.
The model file names no subsystems; reactions are grouped by the subsystem or pathway that their identifiers have in BiGG, VMH, KEGG or MetaCyc, so a group may be only a fragment of its pathway.

71. Alkanesulfonates ABC transporter ATP-binding protein;Alkanesulfonates-binding protein(BSU08840);Alkanesulfonates transport system permease protein(BSU08850) (ISTNTabc)
   ATP [cytosol] + H2O [cytosol] + 2-Hydroxyethanesulfonate, extracellular [extracellular space] -> ADP [cytosol] + H+ [cytosol] + 2-Hydroxyethanesulfonate [cytosol] + Orthophosphate [cytosol]
   Genes: ssuB and ssuA and ssuC

72. Lanthionine transport via ABC system (LANTHabc)
   ATP [cytosol] + H2O [cytosol] + Lanthionine, extracellular [extracellular space] -> ADP [cytosol] + H+ [cytosol] + Lanthionine [cytosol] + Orthophosphate [cytosol]

73. Lipoic acid transport via ABC system (LIPTabc)
   ATP [cytosol] + H2O [cytosol] + Lipoate, extracellular [extracellular space] -> ADP [cytosol] + H+ [cytosol] + Lipoate [cytosol] + Orthophosphate [cytosol]

74. Maltotriose transport via ABC system (MALTTRabc), EC 3.6.3
   ATP [cytosol] + H2O [cytosol] + Maltotriose, extracellular [extracellular space] -> ADP [cytosol] + H+ [cytosol] + Maltotriose [cytosol] + Orthophosphate [cytosol]

75. Magnesium and cobalt transport protein CorA;Magnesium transporter(BSU13300);Magnesium and cobalt transport protein corA(BSU24740) (MGt5)
   Magnesium, extracellular [extracellular space] -> Magnesium [cytosol]
   Genes: mgtE or yqxL or yfjQ

76. Predicted molybdate-responsive regulator YvgK in bacilli;Molybdenum ABC transporter, periplasmic molybdenum-binding protein modA (TC 3.A.1.8.1)(BSU33380);Molybdenum transport system permease protein modB (TC 3.A.1.8.1)(BSU33390) (MOBDabc), EC 3.6.3.29
   ATP [cytosol] + H2O [cytosol] + Molybdate, extracellular [extracellular space] -> ADP [cytosol] + H+ [cytosol] + Molybdate [cytosol] + Orthophosphate [cytosol]
   Genes: yvgK and modA and modB

77. Alkanesulfonates ABC transporter ATP-binding protein;Alkanesulfonates-binding protein(BSU08840);Alkanesulfonates transport system permease protein(BSU08850) (MOPSabc)
   ATP [cytosol] + H2O [cytosol] + MOPS, extracellular [extracellular space] -> ADP [cytosol] + H+ [cytosol] + MOPS [cytosol] + Orthophosphate [cytosol]
   Genes: ssuB and ssuA and ssuC

78. Alkanesulfonates ABC transporter ATP-binding protein;Alkanesulfonates-binding protein(BSU08840);Alkanesulfonates transport system permease protein(BSU08850) (MSO3abc)
   ATP [cytosol] + H2O [cytosol] + Methanesulfonic acid, extracellular [extracellular space] -> ADP [cytosol] + H+ [cytosol] + Methanesulfonic acid [cytosol] + Orthophosphate [cytosol]
   Genes: ssuB and ssuA and ssuC

79. Diphosphate transport in via ABC system (PPIabc)
   ATP [cytosol] + H2O [cytosol] + Pyrophosphate, extracellular [extracellular space] -> ADP [cytosol] + H+ [cytosol] + Orthophosphate [cytosol] + Pyrophosphate [cytosol]

80. resistance to puromycin, nerfloxacin, tosufloxacin, but not CCCP (PURabc1)
   ATP [cytosol] + H2O [cytosol] + Puromycin [cytosol] -> ADP [cytosol] + H+ [cytosol] + Orthophosphate [cytosol] + Puromycin, extracellular [extracellular space]
   Genes: mdr

81. Alkanesulfonates ABC transporter ATP-binding protein;Alkanesulfonates-binding protein(BSU08840);Alkanesulfonates transport system permease protein(BSU08850) (SULAabc)
   ATP [cytosol] + H2O [cytosol] + Sulfoacetate, extracellular [extracellular space] -> ADP [cytosol] + H+ [cytosol] + Orthophosphate [cytosol] + Sulfoacetate [cytosol]
   Genes: ssuB and ssuA and ssuC

82. Thioglycolate transport via ABC system (THIOGabc)
   ATP [cytosol] + H2O [cytosol] + Thioglycolate, extracellular [extracellular space] -> ADP [cytosol] + H+ [cytosol] + Orthophosphate [cytosol] + Thioglycolate [cytosol]

83. TMP transport inout via proton symport (TMPt6)
   H+ [cytosol] + Trimetaphosphate [cytosol] -> H+, extracellular [extracellular space] + Trimetaphosphate, extracellular [extracellular space]

84. Xanthine/uracil/thiamine/ascorbate permease family protein;Uracil permease(BSU15480);Cytosine/purine/uracil/thiamine/allantoin permease family protein(BSU36470) (URAt2)
   H+, extracellular [extracellular space] + Uracil, extracellular [extracellular space] <-> H+ [cytosol] + Uracil [cytosol]
   Genes: pyrP or pucI or pbuG or pbuO

85. Nucleoside permease NupC;Nucleoside permease nupC(BSU39020) (CYTDt2)
   Cytidine, extracellular [extracellular space] + H+, extracellular [extracellular space] <-> Cytidine [cytosol] + H+ [cytosol]
   Genes: yutK or nupG or nupC

86. Nucleoside permease NupC;Nucleoside permease nupC(BSU39020) (THMDt2)
   H+, extracellular [extracellular space] + Thymidine, extracellular [extracellular space] <-> H+ [cytosol] + Thymidine [cytosol]
   Genes: yutK or nupG or nupC

87. Xanthine/uracil/thiamine/ascorbate permease family protein;xanthine permease(BSU22060);Xanthine permease(BSU32430);Xanthine permease(BSU32440);Xanthine permease(BSU37940) (XANt2)
   H+, extracellular [extracellular space] + Xanthine, extracellular [extracellular space] <-> H+ [cytosol] + Xanthine [cytosol]
   Genes: pbuX

88. Proton/aspartate symport protein|Proton/glutamate symport protein (ASPt2r)
   L-Aspartate, extracellular [extracellular space] + H+, extracellular [extracellular space] <-> L-Aspartate [cytosol] + H+ [cytosol]
   Genes: gltP

89. Branched-chain amino acid transport system carrier protein;branched-chain amino acid transport(BSU26700);branched-chain amino acid transport(BSU26710) (LEUt2r)
   H+, extracellular [extracellular space] + L-Leucine, extracellular [extracellular space] <-> H+ [cytosol] + L-Leucine [cytosol]
   Genes: (brnQ and azlD and azlC) or braB

90. Branched-chain amino acid transport system carrier protein;branched-chain amino acid transport(BSU26700);branched-chain amino acid transport(BSU26710) (ILEt2r)
   H+, extracellular [extracellular space] + L-Isoleucine, extracellular [extracellular space] <-> H+ [cytosol] + L-Isoleucine [cytosol]
   Genes: (brnQ and azlD and azlC) or braB

91. Folate transport via proton simport (FOLt)
   Folate, extracellular [extracellular space] + H+, extracellular [extracellular space] <-> Folate [cytosol] + H+ [cytosol]

92. Proton/aspartate symport protein|Proton/glutamate symport protein;Proton/glutamate symport protein|Sodium/glutamate symport protein(BSU10220) (GLUt2r)
   L-Glutamate, extracellular [extracellular space] + H+, extracellular [extracellular space] <-> L-Glutamate [cytosol] + H+ [cytosol]
   Genes: gltT or gltP

93. Proton/sodium-glutamate symport protein;Proton/glutamate symport protein|Sodium/glutamate symport protein(BSU10220) (GLUt4)
   L-Glutamate [cytosol] + Sodium [cytosol] -> L-Glutamate, extracellular [extracellular space] + Sodium, extracellular [extracellular space]
   Genes: tcyP or gltT

94. L threonine reversible transport via proton symport (THRt2r)
   H+, extracellular [extracellular space] + L-Threonine, extracellular [extracellular space] <-> H+ [cytosol] + L-Threonine [cytosol]

95. L tyrosine reversible transport via proton symport (TYRt2r)
   H+, extracellular [extracellular space] + L-Tyrosine, extracellular [extracellular space] <-> H+ [cytosol] + L-Tyrosine [cytosol]

96. Transporter, LysE family (LYSt3r)
   H+, extracellular [extracellular space] + L-Lysine [cytosol] <-> H+ [cytosol] + L-Lysine, extracellular [extracellular space]
   Genes: yisU

97. L serine reversible transport via proton symport (SERt2r)
   H+, extracellular [extracellular space] + L-Serine, extracellular [extracellular space] <-> H+ [cytosol] + L-Serine [cytosol]

98. Cytosine/purine/uracil/thiamine/allantoin permease family protein;Purine-cytosine permease(BSU38710) (INSt2)
   H+, extracellular [extracellular space] + Inosine, extracellular [extracellular space] <-> H+ [cytosol] + Inosine [cytosol]
   Genes: yxlA or pucI

99. Cytosine/purine/uracil/thiamine/allantoin permease family protein;Purine-cytosine permease(BSU38710) (ADNt2)
   Adenosine, extracellular [extracellular space] + H+, extracellular [extracellular space] <-> Adenosine [cytosol] + H+ [cytosol]
   Genes: yxlA or pucI

100. GMP transport inout via proton symport (GMPt6)
   GMP, extracellular [extracellular space] + H+, extracellular [extracellular space] <-> GMP [cytosol] + H+ [cytosol]

101. 2  hydroxymethyl phenol transport inout via proton symport (2HXMPt6)
   Salicyl alcohol, extracellular [extracellular space] + H+, extracellular [extracellular space] <-> Salicyl alcohol [cytosol] + H+ [cytosol]

102. 2 Phosphoglycolate transport inout via proton symport (2PGLYCt6)
   2-Phosphoglycolate, extracellular [extracellular space] + H+, extracellular [extracellular space] <-> 2-Phosphoglycolate [cytosol] + H+ [cytosol]

103. gamma-aminobutyrate (GABA) permease (3AMBAt2)
   3-aminobutanoic acid, extracellular [extracellular space] + H+, extracellular [extracellular space] <-> 3-aminobutanoic acid [cytosol] + H+ [cytosol]
   Genes: gabP

104. 3  AMP transport inout via proton symport (3AMPt6)
   3'-AMP, extracellular [extracellular space] + H+, extracellular [extracellular space] <-> 3'-AMP [cytosol] + H+ [cytosol]

105. 3  CMP transport in via proton symport (3CMPt6)
   3'-CMP, extracellular [extracellular space] + H+, extracellular [extracellular space] <-> 3'-CMP [cytosol] + H+ [cytosol]

106. Guanosine 3  phsophate transport inout via proton symport (3GMPt6)
   Guanosine 3'-phosphate, extracellular [extracellular space] + H+, extracellular [extracellular space] <-> Guanosine 3'-phosphate [cytosol] + H+ [cytosol]

107. 3  UMP transport in via proton symport (3UMPt6)
   3'-UMP, extracellular [extracellular space] + H+, extracellular [extracellular space] <-> 3'-UMP [cytosol] + H+ [cytosol]

108. 6 Phospho D gluconate transport inout via proton symport (6PGCt6)
   6-Phospho-D-gluconate, extracellular [extracellular space] + H+, extracellular [extracellular space] <-> 6-Phospho-D-gluconate [cytosol] + H+ [cytosol]

109. N acetyl D mannosamine proton symport (ACMANAt2)
   N-Acetyl-D-mannosamine, extracellular [extracellular space] + H+, extracellular [extracellular space] <-> N-Acetyl-D-mannosamine [cytosol] + H+ [cytosol]

110. D-serine/D-alanine/glycine transporter;Na(+)-linked D-alanine glycine permease(BSU07750) (DALAt2r)
   D-Alanine, extracellular [extracellular space] + H+, extracellular [extracellular space] <-> D-Alanine [cytosol] + H+ [cytosol]
   Genes: ydgF or yflA or aapA

111. D-serine/D-alanine/glycine transporter (BALAt2r)
   beta-Alanine, extracellular [extracellular space] + H+, extracellular [extracellular space] <-> beta-Alanine [cytosol] + H+ [cytosol]
   Genes: ydgF

112. AMP transport inout via proton symport (AMPt6)
   AMP, extracellular [extracellular space] + H+, extracellular [extracellular space] <-> AMP [cytosol] + H+ [cytosol]

113. L arginine phosphate transport inout via proton symport (ARGPt6)
   L-Arginine phosphate, extracellular [extracellular space] + H+, extracellular [extracellular space] <-> L-Arginine phosphate [cytosol] + H+ [cytosol]

114. L asparagine reversible transport via proton symport (ASNt2r)
   L-Asparagine, extracellular [extracellular space] + H+, extracellular [extracellular space] <-> L-Asparagine [cytosol] + H+ [cytosol]

115. BTDt6-RR
   (R,R)-Butane-2,3-diol, extracellular [extracellular space] + H+, extracellular [extracellular space] <-> (R,R)-Butane-2,3-diol [cytosol] + H+ [cytosol]

116. CMP transport inout via proton symport (CMPt6)
   CMP, extracellular [extracellular space] + H+, extracellular [extracellular space] <-> CMP [cytosol] + H+ [cytosol]

117. Cytosine/purine/uracil/thiamine/allantoin permease family protein;Purine-cytosine permease(BSU38710) (CSNt2)
   Cytosine, extracellular [extracellular space] + H+, extracellular [extracellular space] <-> Cytosine [cytosol] + H+ [cytosol]
   Genes: yxlA or pucI

118. Dextrin transport in via proton symport (DEXTRINt2)
   Dextrin, extracellular [extracellular space] + H+, extracellular [extracellular space] <-> Dextrin [cytosol] + H+ [cytosol]

119. Ethanolamine permease (ETHAt6)
   Ethanolamine, extracellular [extracellular space] + H+, extracellular [extracellular space] -> Ethanolamine [cytosol] + H+ [cytosol]
   Genes: yxeR

120. Ethanol transport out via proton antiport (ETOHt3)
   Ethanol [cytosol] + H+, extracellular [extracellular space] <-> Ethanol, extracellular [extracellular space] + H+ [cytosol]

121. Formate efflux transporter (TC 2.A.44 family);Formate/nitrite family of transporters(BSU38060) (FORt2)
   Formate, extracellular [extracellular space] + H+, extracellular [extracellular space] <-> Formate [cytosol] + H+ [cytosol]
   Genes: yrhG or nirC

122. TRAP-type C4-dicarboxylate transport system, periplasmic component;C4-dicarboxylate transport protein(BSU04470) (FUMt2r)
   Fumarate, extracellular [extracellular space] + H+, extracellular [extracellular space] <-> Fumarate [cytosol] + H+ [cytosol]
   Genes: dctB and dctP

123. Gluconate permease, Bsu4004 homolog (GLCNt2r)
   D-Gluconic acid, extracellular [extracellular space] + H+, extracellular [extracellular space] <-> D-Gluconic acid [cytosol] + H+ [cytosol]
   Genes: yojA or gntP

124. Hexuronate transporter (GLCURt2r)
   D-Glucuronate, extracellular [extracellular space] + H+, extracellular [extracellular space] <-> D-Glucuronate [cytosol] + H+ [cytosol]
   Genes: exuT

125. Glyoxylate transport in via proton symport (GLXt2)
   Glyoxylate, extracellular [extracellular space] + H+, extracellular [extracellular space] <-> Glyoxylate [cytosol] + H+ [cytosol]

126. Glycerol-3-phosphate transporter (GLY3Pt2)
   sn-Glycerol 3-phosphate, extracellular [extracellular space] + H+, extracellular [extracellular space] <-> sn-Glycerol 3-phosphate [cytosol] + H+ [cytosol]
   Genes: glpT

127. Major myo-inositol transporter IolT;Minor myo-inositol transporter IolF(BSU39710);Minor myo-inositol transporter IolF(BSU39810) (INSTt2)
   H+, extracellular [extracellular space] + myo-Inositol, extracellular [extracellular space] <-> H+ [cytosol] + myo-Inositol [cytosol]
   Genes: iolF or iolT or csbC

128. TRAP-type C4-dicarboxylate transport system, periplasmic component;C4-dicarboxylate transport protein(BSU04470);2-oxoglutarate/malate translocator(BSU07570);Malate permease(BSU37040) (MAL_Dt2)
   H+, extracellular [extracellular space] + (R)-Malate, extracellular [extracellular space] <-> H+ [cytosol] + (R)-Malate [cytosol]
   Genes: cimH or maeS

129. TRAP-type C4-dicarboxylate transport system, periplasmic component;C4-dicarboxylate transport protein(BSU04470);2-oxoglutarate/malate translocator(BSU07570);Malate permease(BSU37040);L-Malate Citrate symporter (TC 2.A.24.2.4)(BSU38770) (MALt2r)
   H+, extracellular [extracellular space] + (S)-Malate, extracellular [extracellular space] <-> H+ [cytosol] + (S)-Malate [cytosol]
   Genes: cimH or maeS

130. Malate Na(+) symporter (MALt5)
   (S)-Malate [cytosol] + Sodium [cytosol] -> (S)-Malate, extracellular [extracellular space] + Sodium, extracellular [extracellular space]
   Genes: maeN or mleN

131. MAN1P transport inout via proton symport (MAN1Pt6)
   H+, extracellular [extracellular space] + D-Mannose 1-phosphate, extracellular [extracellular space] <-> H+ [cytosol] + D-Mannose 1-phosphate [cytosol]

132. Manganese transport protein MntH (MNt2)
   H+, extracellular [extracellular space] + Manganese, extracellular [extracellular space] -> H+ [cytosol] + Manganese [cytosol]
   Genes: mntH

133. Nitrate/nitrite transporter;Formate/nitrite family of transporters(BSU38060) (NO2t2r)
   H+, extracellular [extracellular space] + Nitrite, extracellular [extracellular space] <-> H+ [cytosol] + Nitrite [cytosol]
   Genes: nirC or nasA

134. Nitrate/nitrite transporter (NO2t3)
   H+, extracellular [extracellular space] + Nitrite [cytosol] -> H+ [cytosol] + Nitrite, extracellular [extracellular space]
   Genes: narK

135. Nitrate/nitrite transporter (NO3t2)
   H+, extracellular [extracellular space] + Nitrate, extracellular [extracellular space] <-> H+ [cytosol] + Nitrate [cytosol]
   Genes: nasA or narK

136. Tripolyphosphate transport in via proton symport (rxn05717)
   H+ [cytosol] + Triphosphate [cytosol] -> H+, extracellular [extracellular space] + Triphosphate, extracellular [extracellular space]

137. Palatinose transport in via proton symport (PALAt2)
   H+, extracellular [extracellular space] + Palatinose, extracellular [extracellular space] <-> H+ [cytosol] + Palatinose [cytosol]

138. Phosphoenolpyruvate transport in via proton symport (PEPt6)
   H+, extracellular [extracellular space] + Phosphoenolpyruvate, extracellular [extracellular space] <-> H+ [cytosol] + Phosphoenolpyruvate [cytosol]

139. PTS system, trehalose-specific IIB component (EC 2.7.1.69)|PTS system, trehalose-specific IIC component (EC 2.7.1.69);Phosphoenolpyruvate-protein phosphotransferase of PTS system (EC 2.7.3.9)(BSU13910);Phosphocarrier protein of PTS system(BSU13900) (TREpts)
   Phosphoenolpyruvate [cytosol] + alpha,alpha-Trehalose, extracellular [extracellular space] -> Pyruvate [cytosol] + Alpha,alpha'-Trehalose 6-phosphate [cytosol]
   Genes: ptsH and ptsI and treP

140. PTS system, glucose-specific IIBC component (EC 2.7.1.69);PTS system, maltose and glucose-specific IIB component (EC 2.7.1.69)|PTS system, maltose and glucose-specific IIC component (EC 2.7.1.69)(BSU08200);Phosphoenolpyruvate-protein phosphotransferase of PTS system (EC 2.7.3.9)(BSU13910);PTS system, glucose-specific IIA component (EC 2.7.1.69)|PTS system, glucose-specific IIB component (EC 2.7.1.69)|PTS system, glucose-specific IIC component (EC 2.7.1.69)(BSU13890);PTS system, glucose-specific IIA component(BSU22230);Phosphocarrier protein of PTS system(BSU13900) (GLCpts)
   D-Glucose, extracellular [extracellular space] + Phosphoenolpyruvate [cytosol] -> D-Glucose 6-phosphate [cytosol] + Pyruvate [cytosol]
   Genes: ptsG and ptsH and ptsI

141. PTS system, N-acetylglucosamine-specific IIB component (EC 2.7.1.69)|PTS system, N-acetylglucosamine-specific IIC component (EC 2.7.1.69);Phosphoenolpyruvate-protein phosphotransferase of PTS system (EC 2.7.3.9)(BSU13910);Phosphocarrier protein of PTS system(BSU13900) (ACGApts)
   N-Acetyl-D-glucosamine, extracellular [extracellular space] + Phosphoenolpyruvate [cytosol] -> N-Acetyl-D-glucosamine 6-phosphate [cytosol] + Pyruvate [cytosol]
   Genes: ptsH and ptsI and nagP

142. Galactitol transport via PEP:Pyr PTS (GALTpts)
   Galactitol, extracellular [extracellular space] + Phosphoenolpyruvate [cytosol] -> Galactitol 1-phosphate [cytosol] + Pyruvate [cytosol]

143. Phosphoenolpyruvate-protein phosphotransferase of PTS system (EC 2.7.3.9);PTS system, Glucosamine-specific IIA component (EC 2.7.1.69)|PTS system, Glucosamine-specific IIB component (EC 2.7.1.69)|PTS system, Glucosamine-specific IIC component (EC 2.7.1.69)(BSU02350);Phosphocarrier protein of PTS system(BSU13900) (GAMpts)
   D-Glucosamine, extracellular [extracellular space] + Phosphoenolpyruvate [cytosol] -> D-Glucosamine 6-phosphate [cytosol] + Pyruvate [cytosol]
   Genes: ptsH and ptsI and gamP

144. PTS system, maltose and glucose-specific IIB component (EC 2.7.1.69)|PTS system, maltose and glucose-specific IIC component (EC 2.7.1.69);Phosphoenolpyruvate-protein phosphotransferase of PTS system (EC 2.7.3.9)(BSU13910);Phosphocarrier protein of PTS system(BSU13900) (MALTpts)
   Maltose, extracellular [extracellular space] + Phosphoenolpyruvate [cytosol] -> Maltose 6'-phosphate [cytosol] + Pyruvate [cytosol]
   Genes: ptsH and ptsI and malP

145. Phosphocarrier protein of PTS system (MANpts)
   D-Mannose, extracellular [extracellular space] + Phosphoenolpyruvate [cytosol] -> D-Mannose 6-phosphate [cytosol] + Pyruvate [cytosol]
   Genes: levD and levE and levF and levG and ptsH and ptsI

146. MAN6P transport inout via proton symport (MAN6Pt6)
   H+, extracellular [extracellular space] + D-Mannose 6-phosphate, extracellular [extracellular space] <-> H+ [cytosol] + D-Mannose 6-phosphate [cytosol]

147. Phosphoenolpyruvate-protein phosphotransferase of PTS system (EC 2.7.3.9);Phosphocarrier protein of PTS system(BSU13900) (MNLpts)
   Mannitol, extracellular [extracellular space] + Phosphoenolpyruvate [cytosol] -> D-Mannitol 1-phosphate [cytosol] + Pyruvate [cytosol]
   Genes: ptsH and ptsI and mtlA and mtlF

148. Phosphoenolpyruvate-protein phosphotransferase of PTS system (EC 2.7.3.9);PTS system, beta-glucoside-specific IIA component (EC 2.7.1.69)|PTS system, beta-glucoside-specific IIB component (EC 2.7.1.69)|PTS system, beta-glucoside-specific IIC component (EC 2.7.1.69)(BSU39270);Phosphocarrier protein of PTS system(BSU13900) (SALCpts)
   Phosphoenolpyruvate [cytosol] + Salicin, extracellular [extracellular space] -> Pyruvate [cytosol] + Salicin 6-phosphate [cytosol]
   Genes: ptsH and ptsI and bglP

149. Phosphoenolpyruvate-protein phosphotransferase of PTS system (EC 2.7.3.9);PTS system, sucrose-specific IIB component (EC 2.7.1.69)|PTS system, sucrose-specific IIC component (EC 2.7.1.69)(BSU38050);PTS system, sucrose-specific IIB component; PTS system, sucrose-specific IIC component(BSU38410);Phosphocarrier protein of PTS system(BSU13900) (SUCpts)
   Phosphoenolpyruvate [cytosol] + Sucrose, extracellular [extracellular space] -> Pyruvate [cytosol] + Sucrose 6-phosphate [cytosol]
   Genes: ptsH and ptsI and sacP

150. Propionate transport inout via proton symport (PPAt6)
   H+, extracellular [extracellular space] + Propanoate, extracellular [extracellular space] <-> H+ [cytosol] + Propanoate [cytosol]

151. D O Phosphoserine transport inout via proton symport (PSER_Dt6)
   H+, extracellular [extracellular space] + D-O-Phosphoserine, extracellular [extracellular space] <-> H+ [cytosol] + D-O-Phosphoserine [cytosol]

152. O Phospho L serine transport in via proton symport (PSER_Lt6)
   H+, extracellular [extracellular space] + phosphoserine, extracellular [extracellular space] <-> H+ [cytosol] + phosphoserine [cytosol]

153. Raffinose transport in via proton symport (RAFFINt2)
   H+, extracellular [extracellular space] + Raffinose, extracellular [extracellular space] <-> H+ [cytosol] + Raffinose [cytosol]

154. Substrate-specific component RibU of riboflavin ECF transporter (RIBFLVt2)
   H+, extracellular [extracellular space] + Riboflavin, extracellular [extracellular space] <-> H+ [cytosol] + Riboflavin [cytosol]
   Genes: fmnP

155. D-serine/D-alanine/glycine transporter (DSERt2)
   H+, extracellular [extracellular space] + D-Serine, extracellular [extracellular space] <-> H+ [cytosol] + D-Serine [cytosol]
   Genes: ydgF or aapA

156. Sulfate permease;Sulfate permease, Pit-type(BSU15580) (SO4t2)
   H+, extracellular [extracellular space] + Sulfate, extracellular [extracellular space] <-> H+ [cytosol] + Sulfate [cytosol]
   Genes: cysP or ybaR or yvdB

157. Substrate-specific component TrpP of tryptophan ECF transporter (TRPt2r)
   H+, extracellular [extracellular space] + L-Tryptophan, extracellular [extracellular space] <-> H+ [cytosol] + L-Tryptophan [cytosol]
   Genes: trpP

158. UMP transport in via proton symport (UMPt6)
   H+, extracellular [extracellular space] + UMP, extracellular [extracellular space] <-> H+ [cytosol] + UMP [cytosol]

159. Branched-chain amino acid transport system carrier protein;branched-chain amino acid transport(BSU26700);branched-chain amino acid transport(BSU26710) (VALt2r)
   H+, extracellular [extracellular space] + L-Valine, extracellular [extracellular space] <-> H+ [cytosol] + L-Valine [cytosol]
   Genes: (brnQ and azlD and azlC) or braB

160. Xyloside transporter XynT;Arabinose-proton symporter(BSU33960) (XYLt2)
   H+, extracellular [extracellular space] + D-Xylose, extracellular [extracellular space] <-> H+ [cytosol] + D-Xylose [cytosol]
   Genes: xynP

161. Hexuronate transporter (GALURt2r)
   D-Galacturonate, extracellular [extracellular space] + H+, extracellular [extracellular space] <-> D-Galacturonate [cytosol] + H+ [cytosol]
   Genes: exuT

162. Citrulline reversible transport via proton symport (CITRt2r)
   L-Citrulline, extracellular [extracellular space] + H+, extracellular [extracellular space] <-> L-Citrulline [cytosol] + H+ [cytosol]

163. Hydroquinone transport inout via proton symport (HQNt6)
   H+, extracellular [extracellular space] + p-Benzenediol, extracellular [extracellular space] <-> H+ [cytosol] + p-Benzenediol [cytosol]

164. DTMP transport inout via proton symport (DTMPt6)
   dTMP, extracellular [extracellular space] + H+, extracellular [extracellular space] <-> dTMP [cytosol] + H+ [cytosol]

165. L-Pyroglutamic Acid transport in via proton symport (rxn05694)
   5-Oxoproline, extracellular [extracellular space] + H+, extracellular [extracellular space] <-> 5-Oxoproline [cytosol] + H+ [cytosol]

166. D-Psicose transport in via proton symport (rxn05697)
   D-Psicose, extracellular [extracellular space] + H+, extracellular [extracellular space] <-> D-Psicose [cytosol] + H+ [cytosol]

167. Gentiobiose transport in via proton symport (rxn05699)
   Gentiobiose, extracellular [extracellular space] + H+, extracellular [extracellular space] <-> Gentiobiose [cytosol] + H+ [cytosol]

168. Amygdalin transport in via proton symport (rxn05700)
   Amygdalin, extracellular [extracellular space] + H+, extracellular [extracellular space] <-> Amygdalin [cytosol] + H+ [cytosol]

169. D-Mannosamine transport in via proton symport (rxn05714)
   D-Mannosamine, extracellular [extracellular space] + H+, extracellular [extracellular space] -> D-Mannosamine [cytosol] + H+ [cytosol]

170. O-Phosphoryl-Ethanolamine transport in via proton symport (rxn05716)
   Ethanolamine phosphate, extracellular [extracellular space] + H+, extracellular [extracellular space] <-> Ethanolamine phosphate [cytosol] + H+ [cytosol]

171. Phosphoryl Choline transport in via proton symport (rxn05718)
   Choline phosphate, extracellular [extracellular space] + H+, extracellular [extracellular space] <-> Choline phosphate [cytosol] + H+ [cytosol]

172. Adenosine- 2'-Monophosphate transport in via proton symport (rxn05721)
   Adenosine 2'-phosphate, extracellular [extracellular space] + H+, extracellular [extracellular space] <-> Adenosine 2'-phosphate [cytosol] + H+ [cytosol]

173. Trimetaphosphate transport in via proton symport (rxn05722)
   H+, extracellular [extracellular space] + Thiamin monophosphate, extracellular [extracellular space] <-> H+ [cytosol] + Thiamin monophosphate [cytosol]

174. Cytidine- 2'- Monophosphate transport in via proton symport (rxn05724)
   Cytidine 2'-phosphate, extracellular [extracellular space] + H+, extracellular [extracellular space] <-> Cytidine 2'-phosphate [cytosol] + H+ [cytosol]

175. 2-Deoxy-D-Glucose 6-Phosphate transport in via proton symport (rxn05727)
   2-Deoxy-D-glucose 6-phosphate, extracellular [extracellular space] + H+, extracellular [extracellular space] <-> 2-Deoxy-D-glucose 6-phosphate [cytosol] + H+ [cytosol]

176. Pyrophosphate transport in via proton symport (rxn11395)
   2 H+, extracellular [extracellular space] + Pyrophosphate, extracellular [extracellular space] <-> 2 H+ [cytosol] + Pyrophosphate [cytosol]

177. N-Acetyl-D-Galactosamine transport in via proton symport (rxn11397)
   H+, extracellular [extracellular space] + beta-Methylglucoside, extracellular [extracellular space] <-> H+ [cytosol] + beta-Methylglucoside [cytosol]

178. meso-Tartrate transport in via proton symport (rxn11398)
   2 H+, extracellular [extracellular space] + meso-Tartaric acid, extracellular [extracellular space] <-> 2 H+ [cytosol] + meso-Tartaric acid [cytosol]

179. L-Gulonolactone transport in via proton symport (rxn11399)
   L-Gulono-1,4-lactone, extracellular [extracellular space] + H+, extracellular [extracellular space] <-> L-Gulono-1,4-lactone [cytosol] + H+ [cytosol]

180. 2',3'-Cyclic AMP transport in via proton symport (rxn11400)
   2',3'-Cyclic AMP, extracellular [extracellular space] + H+, extracellular [extracellular space] <-> 2',3'-Cyclic AMP [cytosol] + H+ [cytosol]

181. 2',3'-Cyclic CMP transport in via proton symport (rxn11401)
   2',3'-Cyclic CMP, extracellular [extracellular space] + H+, extracellular [extracellular space] <-> 2',3'-Cyclic CMP [cytosol] + H+ [cytosol]

182. 2',3'-Cyclic UMP transport in via proton symport (rxn11402)
   2',3'-Cyclic UMP, extracellular [extracellular space] + H+, extracellular [extracellular space] <-> 2',3'-Cyclic UMP [cytosol] + H+ [cytosol]

183. Uridine 2'-phosphate transport in via proton symport (rxn11403)
   Uridine 2'-phosphate, extracellular [extracellular space] + H+, extracellular [extracellular space] <-> Uridine 2'-phosphate [cytosol] + H+ [cytosol]

184. Methyl beta-D-galactoside transport in via proton symport (rxn11404)
   Methyl beta-D-galactoside, extracellular [extracellular space] + H+, extracellular [extracellular space] <-> Methyl beta-D-galactoside [cytosol] + H+ [cytosol]

185. L-Threonine phosphate transport in via proton symport (rxn11407)
   H+, extracellular [extracellular space] + L-Threonine O-3-phosphate, extracellular [extracellular space] <-> H+ [cytosol] + L-Threonine O-3-phosphate [cytosol]

186. PACALDt2r
   H+, extracellular [extracellular space] + Phenylacetaldehyde, extracellular [extracellular space] <-> H+ [cytosol] + Phenylacetaldehyde [cytosol]

187. Carbamoyl phosphate transport in via proton symport (rxn12519)
   Carbamoyl phosphate, extracellular [extracellular space] + 2 H+, extracellular [extracellular space] <-> Carbamoyl phosphate [cytosol] + 2 H+ [cytosol]

188. T00001
   H+, extracellular [extracellular space] + L-Phenylalanine, extracellular [extracellular space] <-> H+ [cytosol] + L-Phenylalanine [cytosol]

189. Glycine betaine ABC transport system, ATP-binding protein OpuAA (EC 3.6.3.32);Glycine betaine ABC transport system, permease protein OpuAB(BSU02990);Glycine betaine ABC transport system, glycine betaine-binding protein OpuAC(BSU03000) (rxn10072)
   ATP [cytosol] + gamma-butyrobetaine, extracellular [extracellular space] + H2O [cytosol] -> ADP [cytosol] + gamma-butyrobetaine [cytosol] + H+ [cytosol] + Orthophosphate [cytosol]
   Genes: opuAA and opuAB and opuAC

190. Glycine betaine ABC transport system, ATP-binding protein OpuAA (EC 3.6.3.32);Glycine betaine ABC transport system, permease protein OpuAB(BSU02990);Glycine betaine ABC transport system, glycine betaine-binding protein OpuAC(BSU03000) (PROLBabc)
   ATP [cytosol] + H2O [cytosol] + Stachydrine, extracellular [extracellular space] -> ADP [cytosol] + H+ [cytosol] + Orthophosphate [cytosol] + Stachydrine [cytosol]
   Genes: opuAA and opuAB and opuAC

191. Copper-translocating P-type ATPase (EC 3.6.3.4)|Lead, cadmium, zinc and mercury transporting ATPase (EC 3.6.3.3) (EC 3.6.3.5) (rxn10344)
   ATP [cytosol] + H2O [cytosol] + Lead [cytosol] -> ADP [cytosol] + H+ [cytosol] + Lead, extracellular [extracellular space] + Orthophosphate [cytosol]
   Genes: cadA or pfeT

192. Magnesium and cobalt transport protein CorA;Magnesium and cobalt transport protein corA(BSU24740) (rxn10474)
   Cobalt, extracellular [extracellular space] -> Cobalt [cytosol]
   Genes: yfjQ or yqxL

193. H2s transport (diffusion) (H2St1)
   Hydrogen sulfide, extracellular [extracellular space] <-> Hydrogen sulfide [cytosol]

194. PEAMNt
   Phenethylamine, extracellular [extracellular space] <-> Phenethylamine [cytosol]

195. T00245
   (R,R)-Tartaric acid, extracellular [extracellular space] <-> (R,R)-Tartaric acid [cytosol]

196. T00246
   Putrescine, extracellular [extracellular space] <-> Putrescine [cytosol]

197. T00247
   Stachyose, extracellular [extracellular space] <-> Stachyose [cytosol]

198. T00248
   Butanoic acid, extracellular [extracellular space] <-> Butanoic acid [cytosol]

199. T00249
   2-Deoxy-5-keto-D-gluconic acid, extracellular [extracellular space] <-> 2-Deoxy-5-keto-D-gluconic acid [cytosol]

200. T00250
   meso-2,3-butanediol, extracellular [extracellular space] <-> meso-2,3-butanediol [cytosol]

201. T00251
   Acetoin, extracellular [extracellular space] <-> Acetoin [cytosol]

202. T00252
   (S)-acetoin, extracellular [extracellular space] <-> (S)-acetoin [cytosol]

203. T00253
   D-chiro-Inositol, extracellular [extracellular space] <-> D-chiro-Inositol [cytosol]

204. T00254
   Scyllo-inositol, extracellular [extracellular space] <-> Scyllo-inositol [cytosol]

205. guanosine ABC transporter (GSNabc)
   ATP [cytosol] + Guanosine, extracellular [extracellular space] + H2O [cytosol] -> ADP [cytosol] + Guanosine [cytosol] + H+ [cytosol] + Orthophosphate [cytosol]
   Genes: nupN and nupO and nupP and nupQ